GCF_001422545 (apachecolab/GEM-Generation-Pipeline): TCA cycle
Organism: an organism or community that the file does not name
3 reactions and 6 genes.
The model file names no subsystems; reactions are grouped by the subsystem or pathway that their identifiers have in BiGG, VMH, KEGG or MetaCyc, so a group may be only a fragment of its pathway.

1. Pyruvate carboxylase (PC), EC 6.4.1.1
   ATP + Bicarbonate + Pyruvate => ADP + H+ + Oxaloacetate + Phosphate  (cytosol)
   Genes: WP_056850784.1 or WP_056851729.1

2. Pyruvate dehydrogenase (dihydrolipoamide dehydrogenase) reversible (PDHcr), EC 1.8.1.4
   Dihydrolipoamide + NAD+ => H+ + Lipoamide + NADH  (cytosol)
   Genes: WP_056849871.1 or WP_056850178.1 or WP_056850941.1

3. Oxoglutarate dehydrogenase (lipoamide) (AKGDa), EC 1.2.4.2
   2-Oxoglutarate + H+ + Lipoamide <=> CO2 + S Succinyldihydrolipoamide  (cytosol)
   Genes: WP_056848444.1